Cardiolipin Biosynthesis CL(i-13:0/i-19:0/i-21:0/i-24:0) (SMP0059465, PW060404)

Organism: Homo sapiens
Category: Disease

Summary:
Cardiolipin (CL) is an important component of the inner mitochondrial membrane where it constitutes about 20% of the total lipid composition. It is essential for the optimal function of numerous enzymes that are involved in mitochondrial energy metabolism. (Wikipedia) Cardiolipin biosynthesis occurs mainly in the mitochondria, but there also exists an alternative synthesis route for CDP-diacylglycerol that takes place in the endoplasmic reticulum. This second route may supplement this pathway. All membrane-localized enzymes are coloured dark green in the image. First, dihydroxyacetone phosphate (or glycerone phosphate) from glycolysis is used by the cytosolic enzyme glycerol-3-phosphate dehydrogenase [NAD(+)] to synthesize sn-glycerol 3-phosphate. Second, the mitochondrial outer membrane enzyme glycerol-3-phosphate acyltransferase esterifies an acyl-group to the sn-1 position of sn-glycerol 3-phosphate to form 1-acyl-sn-glycerol 3-phosphate (lysophosphatidic acid or LPA). Third, the enzyme 1-acyl-sn-glycerol-3-phosphate acyltransferase converts LPA into phosphatidic acid (PA or 1,2-diacyl-sn-glycerol 3-phosphate) by esterifying an acyl-group to the sn-2 position of the glycerol backbone. PA is then transferred to the inner mitochondrial membrane to continue cardiolipin synthesis. Fourth, magnesium-dependent phosphatidate cytidylyltransferase catalyzes the conversion of PA into CDP-diacylglycerol. Fifth, CDP-diacylglycerol--glycerol-3-phosphate 3-phosphatidyltransferase synthesizes phosphatidylglycerophosphate (PGP). Sixth, phosphatidylglycerophosphatase and protein-tyrosine phosphatase dephosphorylates PGP to form phosphatidylglycerol (PG). Last, cardiolipin synthase catalyzes the synthesis of cardiolipin by transferring a phosphatidyl group from a second CDP-diacylglycerol to PG. It requires a divalent metal cation cofactor. Newly synthesized cardiolipins undergo remodeling, a process carried out by the enzyme tafazzin. A mutated tafazzin gene disrupts this post-synthetic remodeling and causes Barth syndrome (BTHS), an X-linked human disease (PMID: 16973164). BTHS patients seem to lack acyl specificity and consequently, many potential cardiolipin species can exist (PMID: 16226238).

Reactions:
1. NADH + Dihydroxyacetone phosphate + Hydrogen Ion => NAD + Glycerol 3-phosphate; enzyme: Glycerol-3-phosphate dehydrogenase [NAD(+)], cytoplasmic (GPD1)
2. Isotridecanoyl-CoA + Glycerol 3-phosphate => Coenzyme A + LPA(i-13:0/0:0); enzyme: Glycerol-3-phosphate acyltransferase 1, mitochondrial (GPAM)
3. LPA(i-13:0/0:0) + Isononadecanoyl-CoA => Coenzyme A + PA(i-13:0/i-19:0); enzyme: 1-acyl-sn-glycerol-3-phosphate acyltransferase epsilon (AGPAT5)
4. Cytidine triphosphate + PA(i-13:0/i-19:0) => CDP-DG(i-13:0/i-19:0) + Pyrophosphate; enzyme: Phosphatidate cytidylyltransferase 2 (CDS2); EC 2.7.7.41
5. CDP-DG(i-13:0/i-19:0) + Glycerol 3-phosphate => PGP(i-13:0/i-19:0) + Cytidine monophosphate; enzyme: CDP-diacylglycerol--glycerol-3-phosphate 3-phosphatidyltransferase, mitochondrial (PGS1); EC 2.7.8.5
6. PGP(i-13:0/i-19:0) + Water => PG(i-13:0/i-19:0) + Phosphate; enzyme: Phosphatidylglycerophosphatase and protein-tyrosine phosphatase 1 (PTPMT1)
7. CDP-DG(i-21:0/i-24:0) + PG(i-13:0/i-19:0) => Cytidine monophosphate + CL(i-13:0/i-19:0/i-21:0/i-24:0); enzyme: Cardiolipin synthase (CRLS1)

Linked pathways:
Glycolysis via Dihydroxyacetone phosphate

Proteins:
Phosphatidate cytidylyltransferase 2 (CDS2, O95674); Cardiolipin synthase (CRLS1, Q9UJA2); CDP-diacylglycerol--glycerol-3-phosphate 3-phosphatidyltransferase, mitochondrial (PGS1, Q32NB8); Glycerol-3-phosphate acyltransferase 1, mitochondrial (GPAM, Q9HCL2); Glycerol-3-phosphate dehydrogenase [NAD(+)], cytoplasmic (GPD1, P21695); Phosphatidylglycerophosphatase and protein-tyrosine phosphatase 1 (PTPMT1, Q8WUK0); 1-acyl-sn-glycerol-3-phosphate acyltransferase epsilon (AGPAT5, Q9NUQ2)

Metabolites:
CDP-DG(i-13:0/i-19:0); CDP-DG(i-21:0/i-24:0); CL(i-13:0/i-19:0/i-21:0/i-24:0); Coenzyme A; Cytidine monophosphate; Cytidine triphosphate; Dihydroxyacetone phosphate; Glycerol 3-phosphate; Hydrogen Ion; Isononadecanoyl-CoA; Isotridecanoyl-CoA; LPA(i-13:0/0:0); NAD; NADH; PA(i-13:0/i-19:0); PG(i-13:0/i-19:0); PGP(i-13:0/i-19:0); Phosphate; Pyrophosphate; Water

References:
PMID 16678169, PMID 21173190, PMID 22409430, PMID 18238778, PMID 16460752, PMID 24549054, PMID 7772607, PMID 14702039, PMID 17974005